Cup4G11_base (Unsaif/metabolic_modelling_advancements): Glycolysis / Gluconeogenesis
Organism: an organism or community that the file does not name
18 reactions and 23 genes.
The model file names no subsystems; reactions are grouped by the subsystem or pathway that their identifiers have in BiGG, VMH, KEGG or MetaCyc, so a group may be only a fragment of its pathway.

- D-Glycerate 2-phosphate <-> H2O + Phosphoenolpyruvate in the cytosol. Enolase (EC 4.2.1.11), encoded by WP_043344931.1.
- ADP + H+ + Phosphoenolpyruvate -> ATP + Pyruvate in the cytosol. Pyruvate kinase (EC 2.7.1.40), encoded by WP_043347879.1 or WP_043351281.1 or WP_043356374.1.
- CoA + NAD+ + Pyruvate -> Acetyl-CoA + CO2 + NADH in the cytosol. Pyruvate dehydrogenase (EC 2.3.1.12), encoded by (WP_043345226.1 and WP_043345228.1 and WP_043345234.1) or (WP_043345228.1 and WP_043347355.1 and WP_043354259.1).
- CoA + Pyruvate + 2 Oxidized ferredoxin -> Acetyl-CoA + CO2 + H+ + 2 Reduced ferredoxin in the cytosol. Pyruvate-ferredoxin oxidoreductase (EC 1.2.7.1, 1.2.7.11), no gene assigned.
- ATP + H2O + Pyruvate -> AMP + 2 H+ + Phosphoenolpyruvate + Phosphate in the cytosol. Phosphoenolpyruvate synthase (EC 2.7.9.2), encoded by WP_043346923.1.
- D-Fructose 1,6-bisphosphate <-> Dihydroxyacetone phosphate + Glyceraldehyde 3-phosphate in the cytosol. Fructose-bisphosphate aldolase (EC 4.1.2.13), encoded by WP_043343944.1.
- Dihydroxyacetone phosphate <-> Glyceraldehyde 3-phosphate in the cytosol. Triose-phosphate isomerase (EC 5.3.1.1), encoded by WP_043344732.1.
- Glyceraldehyde 3-phosphate + NAD+ + Phosphate <-> 3-Phospho-D-glyceroyl phosphate + H+ + NADH in the cytosol. Glyceraldehyde-3-phosphate dehydrogenase (EC 1.2.1.59), encoded by WP_043349563.1.
- 3-Phospho-D-glycerate + ATP <-> 3-Phospho-D-glyceroyl phosphate + ADP in the cytosol. Phosphoglycerate kinase (EC 2.7.2.3), encoded by WP_082054971.1.
- D-Fructose 1,6-bisphosphate + H2O -> D-Fructose 6-phosphate + Phosphate in the cytosol. Fructose-bisphosphatase (EC 3.1.3.11), encoded by WP_043344640.1.
- Beta D glucose 6 phosphate <-> D-Fructose 6-phosphate in the cytosol. Glucose 6 phosphate isomerase (EC 5.3.1.9), encoded by WP_043345927.1.
- D-Glucose 6-phosphate <-> D-Fructose 6-phosphate in the cytosol. Glucose-6-phosphate isomerase (EC 5.3.1.9), encoded by WP_043345927.1.
- ATP + D-Glucose -> ADP + D-Glucose 6-phosphate + H+ in the cytosol. Hexokinase (D-glucose:ATP) (EC 2.7.1.2), encoded by WP_043344009.1 or WP_052495223.1.
- GTP + Oxaloacetate -> CO2 + GDP + Phosphoenolpyruvate in the cytosol. PEPCK re (EC 4.1.1.32), encoded by WP_043350949.1.
- D-Glycerate 2-phosphate <-> 3-Phospho-D-glycerate in the cytosol. Phosphoglycerate mutase (EC 5.4.2.12), encoded by WP_043343332.1 or WP_043354642.1.
- Glycogen + Phosphate -> D-Glucose 1-phosphate in the cytosol. Glycogen phosphorylase, no gene assigned.
- ATP + D-Glucose 1-phosphate + H+ -> ADPglucose + Diphosphate in the cytosol. Glucose-1-phosphate adenylyltransferase (EC 2.7.7.27), encoded by WP_043348343.1.
- ADPglucose -> ADP + Glycogen + H+ in the cytosol. Glycogen synthase (ADPGlc) (EC 2.4.1.21), encoded by WP_082055190.1.

Genes: WP_043344931.1, WP_043343944.1, WP_043344640.1, WP_043345927.1, WP_043349563.1, WP_082055190.1, WP_043348343.1, WP_043344009.1, WP_052495223.1, WP_043345226.1, WP_043345228.1, WP_043345234.1, WP_043347355.1, WP_043354259.1, WP_043350949.1, WP_082054971.1, WP_043343332.1, WP_043354642.1, WP_043346923.1, WP_043347879.1, WP_043351281.1, WP_043356374.1, WP_043344732.1